P1_B8 (Mvgnu/glyclact), a genome-scale metabolic model of an organism or community that the file does not name: subsystems with one or two reactions
The model file names no subsystems; reactions are grouped by the subsystem or pathway that their identifiers have in BiGG, VMH, KEGG or MetaCyc, so a group may be only a fragment of its pathway.

Alternate Carbon
- H+ + L-Lactaldehyde + NADPH ⇌ 1,3-Propanediol + NADP+ in the cytosol. 1,3-propanediol dehydrogenase, encoded by MOOJMJEB_04752.
- D-Mannose ⇌ D-Glucose in the cytosol. Manose epimerase, encoded by MOOJMJEB_03288.

Ubiquinone and other terpenoid-quinone biosynthesis
- 2-Oxoglutarate + H+ + Isochorismate ⇌ 2-Succinyl-6-hydroxy-2,4-cyclohexadiene-1-carboxylate + CO2 + Pyruvate in the cytosol. 2 succinyl 6 hydroxy 2 4 cyclohexadiene 1 carboxylate synthase (EC 2.2.1.9, 2.5.1.64, 4.1.1.71, 4.1.3.-, 4.2.99.20), encoded by MOOJMJEB_01870.

Benzoate degradation
- CoA + 3-Oxoadipyl-CoA → Acetyl-CoA + Succinyl-CoA in the cytosol. 3-oxoadipyl-CoA thiolase (EC 2.3.1.16, 2.3.1.174), encoded by MOOJMJEB_02365.
- 4-Carboxymuconolactone + H+ → 5-Oxo-4,5-dihydrofuran-2-acetate + CO2 in the cytosol. 4 carboxymuconolactone decarboxylase (EC 4.1.1.44), encoded by MOOJMJEB_03128 or MOOJMJEB_03181 or MOOJMJEB_05086.

Urea cycle and metabolism of amino groups
- 4-Aminobutanal + H2O + NADP+ ⇌ 4-Aminobutanoate + 2 H+ + NADPH in the cytosol. 4-Aminobutyraldehyde:NAD+ oxidoreductase (EC 1.2.1.3), encoded by MOOJMJEB_00900.

Aromatic Acid Breakdown
- 4-Hydroxyphenylacetaldehyde + H2O + NAD+ ⇌ 4-Hydroxyphenylacetate + 2 H+ + NADH in the cytosol. Aldehyde dehydrogenase  4 hydroxyphenylacetaldehyde  NAD (EC 1.2.1.53), encoded by MOOJMJEB_00263.
- 5-Carboxy-2-oxohept-3-enedioate + H+ → 2-Hydroxyhepta-2-4-dienedioate + CO2 in the cytosol. OPET decarboxylase, encoded by MOOJMJEB_03909.

Cofactor and Prosthetic Group Biosynthesis, Thiamine Metabolism
- 4-Hydroxy-benzyl alcohol + NAD+ ⇌ 4-Hydroxybenzaldehyde + H+ + NADH in the cytosol. 4 hydroxy benzyl alcohol dehydrogenase, no gene assigned.

Alternate Carbon and Nitrogen source, Hydroxy proline metabolism
- Trans 4 Hydroxy L proline ⇌ Cis 4 Hydroxy D proline in the cytosol. 4 hydroxyproline epimerase, no gene assigned.

PHB byosynthesis
- Acetoacetyl-CoA + H+ + NADPH ⇌ (R)-3-Hydroxybutyryl-CoA + NADP+ in the cytosol. Acetoacetyl CoA reductase (EC 1.1.1.36), no gene assigned.

Alternate Carbon, Butanediol Metabolism
- R Acetoin + CoA + NAD+ → Acetaldehyde + Acetyl-CoA + H+ + NADH in the cytosol. Acetoin dehydrogenase, encoded by MOOJMJEB_04747 or (MOOJMJEB_01948 and MOOJMJEB_01949 and MOOJMJEB_01950) or (MOOJMJEB_00491 and MOOJMJEB_00492 and MOOJMJEB_00493 and MOOJMJEB_00494).

Pyruvate Met
- Acetyl phosphate + H2O → Acetate + H+ + Phosphate in the cytosol. Acylphosphatase (2) (EC 3.6.1.7), encoded by MOOJMJEB_00192.

Vitamins & Cofactor Biosynthesis
- Adenosyl cobinamide + H2O ⇌ Adenosyl-cobyric acid + 1-Aminopropan-2-ol in the cytosol. MNXR85327 (EC 3.5.1.90), encoded by MOOJMJEB_00413.

Selenoamino acid metabolism
- ATP + H+ + Selenate → Adenylylselenate + Diphosphate in the cytosol. Selenate adenylyltransferase (EC 2.7.7.4), no gene assigned.
- Adenylylselenate + ATP → 3'-Phosphoadenylylselenate + ADP + H+ in the cytosol. Adenylyl-selenate kinase (EC 2.7.1.25), no gene assigned.

aminophosphonate metabolism
- 2-Aminoethylphosphonate + Pyruvate → Phosphonoacetaldehyde + L-Alanine + H+ in the cytosol. 2 aminoethylphosphonate pyruvate transaminase (EC 2.6.1.37), encoded by MOOJMJEB_03560.
- Phosphonoacetaldehyde + H2O → Acetaldehyde + Phosphate in the cytosol. Phosphonoacetaldehyde hydrolase (EC 3.11.1.1), encoded by MOOJMJEB_03560.

Purine metabolism (De novo)
- 5-amino-1-(5-phospho-D-ribosyl)imidazole + ATP + CO2 + H2O → 5-amino-1-(5-phospho-D-ribosyl)imidazole-4-carboxylate + ADP + 2 H+ + Phosphate in the cytosol. Phosphoribosylaminoimidazole carboxylase  ATP dependent, encoded by MOOJMJEB_05926 and MOOJMJEB_05927.
- ATP + Glycine + 5-Phospho-beta-D-ribosylamine ⇌ ADP + N1-(5-Phospho-D-ribosyl)glycinamide + H+ + Phosphate in the cytosol. Phosphoribosylamine---glycine ligase (EC 6.3.4.13), no gene assigned.

IMP Biosynthesis
- 5-amino-1-(5-phospho-D-ribosyl)imidazole + CO2 ⇌ 5-amino-1-(5-phospho-D-ribosyl)imidazole-4-carboxylate + H+ in the cytosol. Phosphoribosylaminoimidazole carboxylase (EC 4.1.1.21), encoded by MOOJMJEB_02713.

Arabinogalactan biosynthesis
- D Arabinose + H+ + NADPH → Arabl D c + NADP+ in the cytosol. ALDR, no gene assigned.
- Arabl D c + NAD+ → H+ + NADH + D-Xylulose in the cytosol. AL4D, encoded by MOOJMJEB_04832.

Stickland Reaction
- 2-Oxoglutarate + D-Alanine ⇌ D-Glutamate + Pyruvate in the cytosol. D-alanine transaminase (EC 2.6.1.21), encoded by MOOJMJEB_01316 or MOOJMJEB_02746.
- (S)-3-Methyl-2-oxopentanoate + CoA + 4 H+ + NAD+ → CO2 + 2-methylbutanoyl-CoA + NADH in the cytosol. OIVD2E, no gene assigned.

Redox Metabolism
- Formaldehyde + H2O + NAD+ → Formate + 2 H+ + NADH in the cytosol. Aldehyde dehydrogenase  formaldehyde  NAD (EC 1.2.1.46), encoded by MOOJMJEB_00369.
- Ethanolamine + Reduced FMN + O2 → Acetaldehyde + FMN C17H19N4O9P + Nitrite + 6 H+ in the cytosol. Nitronate Monooxygenase, encoded by MOOJMJEB_05959.

Tryptophan metabolism
- H2O + Indole 3 acetaldehyde + NAD+ → 2 H+ + Indole 3 acetate + NADH in the cytosol. Aldehyde dehydrogenase (indole-3-acetaldehyde, NAD) (EC 1.2.1.3), encoded by MOOJMJEB_05413.
- 2-Oxoglutarate + L-Tryptophan ⇌ L-Glutamate + Indolepyruvate in the cytosol. Tryptophan transaminase (EC 2.6.1.27), encoded by MOOJMJEB_00587.

Alanine, aspartate and glutamate metabolism
- Acetamide + H2O → Acetate + Ammonium in the cytosol. Acetamidase (EC 3.5.1.4), encoded by MOOJMJEB_05196.

arsenate detoxification II
- Arsenate + Reduced thioredoxin + 2 H+ → Arsenite + H2O + Oxidized thioredoxin in the cytosol. Arsenate reductase (thioredoxin) (EC 1.20.4.1, 1.20.4.4), encoded by MOOJMJEB_00699.

Alternate Carbon and Nitrogen source, Nucleotide Metabolism
- 3-Ureidoisobutyrate + H2O + 2 H+ → L-3-Amino-isobutanoate + CO2 + Ammonium in the cytosol. Beta ureidopropionase, encoded by MOOJMJEB_04123.
- 5-Hydroxyisourate + H2O ⇌ 5-Hydroxy-2-oxo-4-ureido-2,5-dihydro-1H-imidazole-5-carboxylate in the cytosol. Hydroxyisourate hydrolase (EC 3.5.2.17), encoded by MOOJMJEB_04271.

ROS Detoxification
- 2 Hydrogen peroxide → 2 H2O + O2 in the cytosol. Catalase (EC 1.11.1.21, 1.11.1.6), encoded by MOOJMJEB_00679 or MOOJMJEB_02845 or MOOJMJEB_03532 or MOOJMJEB_03759 or MOOJMJEB_04451.
- 2 H+ + 2 Superoxide anion → Hydrogen peroxide + O2 in the cytosol. Superoxide dismutase (EC 1.15.1.1), encoded by MOOJMJEB_02255 or MOOJMJEB_04041 or (MOOJMJEB_00268 and MOOJMJEB_04041).

Other function
- Choline + FAD → Betaine aldehyde + FADH2 in the cytosol. Choline dehydrogenase  FAD dependent (EC 1.1.99.1), encoded by MOOJMJEB_04586.

Oxidoreduction of electron transfer metabolites
- Carbon monoxide + Oxidized ferredoxin + H2O → CO2 + Reduced ferredoxin + 2 H+ in the cytosol. CO2FO, encoded by MOOJMJEB_02103.
- H+ + NADPH + Succinyl-CoA ⇌ CoA + NADP+ + Succinic semialdehyde in the cytosol. Succinyl-coA reductase (NADPH) (EC 1.2.1.76), encoded by MOOJMJEB_01012.

Sulfite metabolism
- Hydrogen cyanide + Thiosulfate → H+ + Sulfite + Thiocyanate in the cytosol. Cyanide sulfurtransferase (EC 2.8.1.1), encoded by MOOJMJEB_00438 or MOOJMJEB_02289.
- Mercaptopyruvate + Sulfite → Pyruvate + Thiosulfate in the cytosol. 3-Mercaptopyruvate:Cyanide Sulfurtransferase, encoded by MOOJMJEB_00438.

Alternate Carbon and Nitrogen source, Ectoine Metabolism
- L-2,4-Diaminobutanoate + 2-Oxoglutarate + H+ ⇌ L-Aspartate 4-semialdehyde + L-Glutamate in the cytosol. DABA aminotransferase, encoded by MOOJMJEB_02355 or MOOJMJEB_02712.

Inositol Metabolism
- D-2,3-Diketo 4-deoxy-epi-inositol + H2O → 2-Deoxy-5-keto-D-gluconic acid + H+ in the cytosol. D-2,3-Diketo 4-deoxy-epi-inositol dehydratase (EC 3.7.1), encoded by MOOJMJEB_03310 and MOOJMJEB_05158.
- CoA + Malonate semialdehyde + NAD+ → Acetyl-CoA + CO2 + NADH in the cytosol. Methylmalonate-semialdehyde dehydrogenase (malonic semialdehyde) (EC 1.2.1.18, 1.2.1.27), encoded by MOOJMJEB_03312.

Alternate Carbon and Nitrogen source, D Amino acids Metabolism
- L-Cysteine ⇌ D-Cysteine in the cytosol. Cysteine racemase, no gene assigned.

Energy Metabolism
- FADH2 + Menaquinone 8 → FAD + Menaquinol 8 in the cytosol. Menaquinone:FAD oxidoreductase, encoded by MOOJMJEB_02035 or (MOOJMJEB_02036 and MOOJMJEB_04505).

Methane metabolism
- Formate + NAD+ → CO2 + NADH in the cytosol. Formate dehydrogenase (EC 1.2.1.2), encoded by MOOJMJEB_04658 or (MOOJMJEB_04656 and MOOJMJEB_04658).

Photosynthesis
- 2 Reduced ferredoxin + H+ + NADP+ ⇌ 2 Oxidized ferredoxin + NADPH in the cytosol. Ferredoxin---NADP+ reductase (EC 1.18.1.2), encoded by MOOJMJEB_01881.

Alternate Carbon, Ascorbate and Aldarate Metabolism
- D-Galacturonate + H2O + NAD+ ⇌ D-Galactarate + 2 H+ + NADH in the cytosol. Galacturonate dehydrogenase, no gene assigned.

Putative Transporters
- D-Glucarate [extracellular space] + H+ [extracellular space] → D-Glucarate [cytosol] + H+ [cytosol]. D-glucarate transport via proton symport, reversible, encoded by MOOJMJEB_00467.

Xylan Metabolism
- H2O + Xylan (4 backbone units, 1 glcur side chain) ⇌ D-Glucuronate + Xylotetraose in the cytosol. Alpha-glucuronidase, de-branching xylan, no gene assigned.
- 3 H2O + Xylotetraose ⇌ 4 D-Xylose in the cytosol. Exo-xylosidase, no gene assigned.

Amino acid metabolism: Alanine, Aspartate and Glutamate metabolism
- 2-Oxoglutarate + 2 Reduced ferredoxin + L-Glutamine + 2 H+ → 2 Oxidized ferredoxin + 2 L-Glutamate in the cytosol. Glutamate synthase (ferredoxin), encoded by MOOJMJEB_01330.

Alternate Carbon and Nitrogen source, Dipeptide Metabolism
- Glycylglycine + H2O → 2 Glycine in the cytosol. Hydrolysis of glycylycine for uptake, no gene assigned.
- H2O + Leucylleucine ⇌ 2 L-Leucine in the cytosol. Hydrolysis of Leucylleucine in the small intestine for cellular uptake (EC 3.4.13), no gene assigned.

Calvin cycle/Pentose phosphate pathway
- (R)-S-Lactoylglutathione ⇌ Reduced glutathione + Methylglyoxal in the cytosol. Glyoxalase I; Ni-dependent (EC 4.4.1.5), encoded by MOOJMJEB_06010.

Terpenoid backbone biosynthesis
- Hydroxymethylglutaryl CoA → Acetoacetate + Acetyl-CoA in the cytosol. Hydroxymethylglutaryl-CoA lyase (EC 4.1.3.4), encoded by MOOJMJEB_01506 or MOOJMJEB_02364.

Citrate cycle (TCA cycle)
- Isocitrate + NAD+ ⇌ 2-Oxoglutarate + CO2 + NADH in the cytosol. Isocitrate dehydrogenase (NAD) (EC 1.1.1.286, 1.1.1.41), encoded by MOOJMJEB_00830.

Fatty acid elongation
- Acetyl-CoA + 20 H+ + 7 Malonyl CoA + 14 NADPH → 7 CO2 + 8 CoA + 6 H2O + Hexadecanoate (n-C16:0) + 14 NADP+ in the cytosol. B-ketoacyl synthetase (palmitate, n-C16:0) (EC 2.3.1.41, 2.3.1.85), encoded by MOOJMJEB_05549 or (MOOJMJEB_01794 and MOOJMJEB_02556 and MOOJMJEB_02557 and MOOJMJEB_03428) or (MOOJMJEB_00277 and MOOJMJEB_01794 and MOOJMJEB_02556 and MOOJMJEB_02557 and MOOJMJEB_04555 and MOOJMJEB_05381).

L-alpha-aminoadipic acid (L-AAA) biosynthesis
- 2-Oxoglutarate + L-Lysine ⇌ L 2 Aminoadipate 6 semialdehyde + L-Glutamate in the cytosol. R00457, no gene assigned.

Inositol phosphate metabolism
- D-Glucose 6-phosphate → 1D-myo-Inositol 1-phosphate in the cytosol. Myo Inositol 1 phosphate synthase (EC 5.5.1.4), encoded by MOOJMJEB_00726.

Respiratory chain
- H+ + Menaquinone 6 + NADPH → Menaquinol 6 + NADP+ in the cytosol. NADPHQR, encoded by MOOJMJEB_03566.

Nicotinate and nicotinamide metabolism
- H+ + Nicotinate + 5-Phospho-alpha-D-ribose 1-diphosphate ⇌ Nicotinate D-ribonucleotide + Diphosphate in the cytosol. NAPRTase (rev) (EC 2.4.2.11), encoded by MOOJMJEB_00199.

beta-Alanine metabolism
- L-Carnosine + H2O → Beta-Alanine + L-Histidine in the cytosol. Nalpha-(beta-alanyl)-L-histidine hydrolase IR, encoded by MOOJMJEB_02347.

Other
- H+ + Ammonia ⇌ Ammonium in the cytosol. Ammomnium proton dissociation, spontaneous (no gene).

NO3 transport
- Nitrate [extracellular space] ⇌ Nitrate [cytosol]. Nitrate transport, extracellular, encoded by MOOJMJEB_00801.

Biomass and maintenance functions
- ATP + H2O → ADP + H+ + Phosphate in the cytosol. Nucleoside-triphosphatase (ATP) (EC 3.6.1.15, 3.6.1.3, 3.6.1.5, 3.6.1.8, 3.6.3.1, 3.6.3.10, 3.6.3.11, 3.6.3.12, 3.6.3.14, 3.6.3.15, 3.6.3.16, 3.6.3.17, 3.6.3.18, 3.6.3.19, 3.6.3.2, 3.6.3.20, 3.6.3.21, 3.6.3.22, 3.6.3.23, 3.6.3.24, 3.6.3.25, 3.6.3.26, 3.6.3.27, 3.6.3.28, 3.6.3.29, 3.6.3.3, 3.6.3.30, 3.6.3.31, 3.6.3.32, 3.6.3.33, 3.6.3.34, 3.6.3.35, 3.6.3.36, 3.6.3.37, 3.6.3.38, 3.6.3.39, 3.6.3.4, 3.6.3.40, 3.6.3.41, 3.6.3.42, 3.6.3.43, 3.6.3.44, 3.6.3.46, 3.6.3.47, 3.6.3.48, 3.6.3.49, 3.6.3.5, 3.6.3.50, 3.6.3.51, 3.6.3.52, 3.6.3.53, 3.6.3.54, 3.6.3.6, 3.6.3.7, 3.6.3.8, 3.6.3.9, 3.6.4.1, 3.6.4.10, 3.6.4.11, 3.6.4.12, 3.6.4.13, 3.6.4.2, 3.6.4.3, 3.6.4.4, 3.6.4.5, 3.6.4.6, 3.6.4.7, 3.6.4.8, 3.6.4.9), encoded by MOOJMJEB_02206.
- ATP + H2O → ADP + H+ + Phosphate in the cytosol. ATP maintenance requirement (EC 3.6.1.15, 3.6.1.3, 3.6.1.5), no gene assigned.

Aromatic Compounds Degradation, Gallic acid Metabolism
- 4-oxalomesaconate (keto form) ⇌ 4-Carboxy-2-hydroxyhexa-2,4-dienedioate in the cytosol. 4 oxalmesaconate isomerase (EC 5.3.3.10), encoded by MOOJMJEB_02984.

Photorespiration/Glyoxylate Degredation
- H+ + Oxalate → CO2 + Formate in the cytosol. Oxalate decarboxylase (EC 4.1.1.2), encoded by MOOJMJEB_01311.

Gluconeogenesis
- H+ + Lipoamide + Pyruvate → S-Acetyldihydrolipoamide + CO2 in the cytosol. Pyruvate dehydrogenase (lipoamide) (EC 1.2.4.1), no gene assigned.

Pyruvate metabolism/TCA Reactions
- Bicarbonate + Phosphoenolpyruvate → Oxaloacetate + Phosphate in the cytosol. Phosphoenolpyruvate carboxylase, encoded by MOOJMJEB_01670.

Glycolysis
- 6-Phospho-2-dehydro-D-gluconate + NADPH ⇌ 6-Phospho-D-gluconate + 2 H+ + NADP+ in the cytosol. Phosphogluconate 2 dehydrogenase (EC 1.1.1.43), encoded by MOOJMJEB_03259.

Aromatic Compounds Degradation, Homogentisate pathway
- O2 + L-Phenylalanine + Tetrahydromonapterin → Dihydromonapterin + H2O + L-Tyrosine in the cytosol. L Phenylalanine tetrahydrobiopterinoxygen oxidoreductase  Tetrahydromonapterin, no gene assigned.

Phosphonate and phosphate metabolism
- Phosphonoacetaldehyde + H2O + H+ + NAD+ → NADH + Phosphonoacetate in the cytosol. PHHL2, encoded by MOOJMJEB_00263.
- H2O + Phosphonoacetate ⇌ Acetate + 3 H+ + Phosphate in the cytosol. PHHL, encoded by MOOJMJEB_03468.

CoA Biosynthesis
- D-4'-Phosphopantothenate + ATP + L-Cysteine → N-((R)-4-Phosphopantothenoyl)-L-cysteine + AMP + H+ + Diphosphate in the cytosol. 4'-Phosphopantothenate:L-cysteine ligase (EC 6.3.2.5), encoded by MOOJMJEB_06091.

Phenylalanine metabolism
- O2 + Phenylpyruvate → 2-Hydroxyphenylacetate + CO2 in the cytosol. Phenylpyruvate:oxygen oxidoreductase (hydroxylating,decarboxylating) (EC 1.13.11.27), encoded by MOOJMJEB_05058.

Aromatic Compounds Degradation, Phenylacetyl CoA Catabolom
- H+ + Phenylpyruvate → CO2 + Phenylacetaldehyde in the cytosol. Phenylpyruvate decarboxylase (EC 4.1.1.-, 4.1.1.43), encoded by MOOJMJEB_05354.

Amino acid metabolism: Proline and Arginine metabolism
- 2-Oxoglutarate + O2 + L-Proline → Trans 4 Hydroxy L proline + CO2 + Succinate in the cytosol. Prolyl 4-hydroxylase (EC 1.14.11.2), encoded by MOOJMJEB_03923.

Vitamin B6 metabolism
- H+ + NADPH + Pyridoxal → NADP+ + Pyridoxine in the cytosol. Pyridoxine:NADP+ 4-oxidoreductase (EC 1.1.1.65), encoded by MOOJMJEB_04886.

Raffinose Metabolism
- H2O + Raffinose → D-Fructose + Melibiose in the cytosol. Raffinose hydrolyzing enzyme (EC 3.2.1.26), encoded by MOOJMJEB_00881.

Alternate Carbon source
- H2O + Raffinose → D-Fructose + Melibiose in the periplasm. Raffinose hydrolase (EC 3.2.1.26), encoded by MOOJMJEB_00881.

Sulfur Cysteine and methionine metabolism
- 6 Reduced ferredoxin + 8 H+ + Sulfite → 6 Oxidized ferredoxin + 3 H2O + Hydrogen sulfide in the cytosol. Ferredoxin-sulfite reductase (EC 1.8.7.1), no gene assigned.

Thiamin Biosynthesis
- L-Cysteine + 1-deoxy-D-xylulose + L-Tyrosine → 4-Hydroxy-benzyl alcohol + 4-Methyl-5-(2-hydroxyethyl)-thiazole + CO2 + H2O + 2 H+ + Ammonium + Pyruvate in the cytosol. THZSN, encoded by MOOJMJEB_05822.

Thiamine metabolism
- H2O + Thiamin → 4-Amino-5-hydroxymethyl-2-methylpyrimidine + 4-Methyl-5-(2-hydroxyethyl)-thiazole + H+ in the cytosol. Thiaminase (EC 3.5.99.2), encoded by MOOJMJEB_00262 or MOOJMJEB_01593.

Aminosugar metabolism
- H2O + UDP-N-acetyl-D-glucosamine ⇌ N-Acetyl-D-mannosamine + H+ + UDP in the cytosol. UDP-N-acetyl-D-glucosamine 2-epimerase (Hydrolysis) (EC 3.2.1.183, 5.1.3.14, 5.1.3.7), encoded by MOOJMJEB_04534 or MOOJMJEB_05640.

Peptidoglycan Metabolism
- Undecaprenyl-diphospho-N-acetylmuramoyl-L-alanyl-gamma-D-glutamyl-L-lysyl-D-alanyl-D-alanine + UDP-N-acetyl-D-glucosamine → H+ + Undecaprenyl-diphospho-N-acetylmuramoyl-(N-acetylglucosamine)-L-alanyl-gamma-D-glutamyl-L-lysyl-D-alanyl-D-alanine + UDP in the cytosol. UDP-N-acetylglucosamine-N-acetylmuramyl-(pentapeptide)pyrophosphoryl-undecaprenol N-acetylglucosamine transferase (EC 2.4.1.227), no gene assigned.

UREA CYCLE
- H2O + 2 H+ + Urea → CO2 + 2 Ammonium in the cytosol. Urease (EC 3.5.1.5), encoded by MOOJMJEB_03809 or MOOJMJEB_06170 or (MOOJMJEB_03809 and MOOJMJEB_03811) or (MOOJMJEB_03809 and MOOJMJEB_03811 and MOOJMJEB_06170) or (MOOJMJEB_03811 and MOOJMJEB_06170 and MOOJMJEB_06171) or (MOOJMJEB_06168 and MOOJMJEB_06170 and MOOJMJEB_06171) or (MOOJMJEB_06164 and MOOJMJEB_06165 and MOOJMJEB_06166 and MOOJMJEB_06167).